One subsystem of 1316408.3 (emmamglass/PATHGENN), a genome-scale metabolic model of Streptococcus sp. HSISM1: 6 reactions and 1 gene.
The model file names no subsystems; reactions are grouped by the subsystem or pathway that their identifiers have in BiGG, VMH, KEGG or MetaCyc, so a group may be only a fragment of its pathway.
The model names genes by KEGG entries, such as scf:Spaf_0964. These are probably homologs, not this organism's own genes.

1. 2-(2'-methylthio)ethylmalate hydroxymutase, EC 5.4.4.-
   2-(2'-Methylthio)ethylmalate ⇌ 3-(2'-Methylthio)ethylmalate  (cytosol)
   Genes: scf:Spaf_0964

2. 2-(3'-methylthio)heptylmalate hydroxymutase, EC 5.4.4.-
   2-(7'-Methylthio)heptylmalate ⇌ 3-(7'-Methylthio)heptylmalate  (cytosol)
   Genes: scf:Spaf_0964

3. 2-(3'-methylthio)butylmalate hydroxymutase, EC 5.4.4.-
   2-(4'-Methylthio)butylmalate ⇌ 3-(4'-Methylthio)butylmalate  (cytosol)
   Genes: scf:Spaf_0964

4. 2-(3'-methylthio)pentylmalate hydroxymutase, EC 5.4.4.-
   2-(5'-Methylthio)pentylmalate ⇌ 3-(5'-Methylthio)pentylmalate  (cytosol)
   Genes: scf:Spaf_0964

5. 2-(3'-methylthio)hexylmalate hydroxymutase, EC 5.4.4.-
   2-(6'-Methylthio)hexylmalate ⇌ 3-(6'-Methylthio)hexylmalate  (cytosol)
   Genes: scf:Spaf_0964

6. 2-(3'-methylthio)propylmalate hydroxymutase, EC 5.4.4.-
   2-(3'-Methylthio)propylmalate ⇌ 3-(3'-Methylthio)propylmalate  (cytosol)
   Genes: scf:Spaf_0964

Subsystem: Glucosinolate biosynthesis